Atrazine degradation in Haloquadratum walsbyi (strain DSM 16790 / HBSQ001)
Subsystem of Path2Models BMID000000141138, a genome-scale metabolic model of Haloquadratum walsbyi (strain DSM 16790 / HBSQ001). It holds 3 reactions and 9 genes.
The model assigns no subsystems; reactions are grouped by the KEGG pathway of their KEGG reaction, so a group may be only a fragment of its pathway. Arrows are two-way because the pipeline did not curate directions.

1. Urea amidohydrolase, EC 3.5.1.5
   2 H(+) + urea + H2O <=> CO(2) + 2 NH4(+)  (intracellular)
   Genes: HQ_RS13370 [HQ3625A] or ureC [HQ3626A] or HQ_RS13380 [HQ3627A] or MetaCyc_GJSR_2763_MONOMER or MetaCyc_GJSR_2764_MONOMER or MetaCyc_GJSR_2765_MONOMER

2. Atrazine chlorohydrolase, EC 3.8.1.8
   H2O + atrazine <=> H(+) + 4-ethylamino-6-isopropylamino-1,3,5-triazin-2-ol + Cl(-)  (intracellular)
   Genes: HQ2047A or MetaCyc_GJSR_1126_MONOMER

3. R05572, EC 3.8.1.-
   H2O + deisopropylatrazine <=> H(+) + Cl(-) + 4-amino-6-(ethylamino)-1,3,5-triazin-2-ol  (intracellular)
   Genes: MetaCyc_GJSR_1127_MONOMER